EColiCore2 (ECC2) (klamt-lab/CommModelPy): genome-scale metabolic model of an organism or community that the file does not name
File ecolicore2triple_model_old.xml in the GitHub repository klamt-lab/CommModelPy.

The model has 3105 reactions, 1885 metabolites and 0 genes. Metabolites by compartment: internal_Species 1458, exchange 423, exchg 4.
The model file names no subsystems; reactions are grouped by the subsystem or pathway that their identifiers have in BiGG, VMH, KEGG or MetaCyc, so a group may be only a fragment of its pathway.

Subsystems (reactions, genes):
- Reactions with no subsystem: 1401, 0
- Transport: 1269, 0
- Exchange and demand reactions: 435, 0

Biomass reaction Ec biomass iJO1366 core 53p95M: 0.000223 10-Formyltetrahydrofolate + 2.6e-05 [2Fe-2S]iron-sulfurcluster + 0.000223 2-Octaprenyl-6-hydroxyphenol + 0.00026 [4Fe-4S]iron-sulfurcluster + 0.51369 L-Alanine + 0.000223 S-Adenosyl-L-methionine + 0.29579 L-Arginine + 0.24105 L-Asparagine + 0.24105 L-Aspartate + 54.1248 ATP + 0.000122 bis-molybdopteringuaninedinucleotide + 2e-06 Biotin + 0.005205 Calcium + 0.005205 Chloride + 0.000576 CoenzymeA + 2.5e-05 Co2+ + 0.13351 CTP + 0.000709 Cu2+ + 0.09158 L-Cysteine + 0.026166 dATP + 0.027017 dCTP + 0.027017 dGTP + 0.026166 dTTP + 0.000223 Flavinadeninedinucleotideoxidized + 0.006715 Fe2+ + 0.007808 Fe3+ + 0.26316 L-Glutamine + 0.26316 L-Glutamate + 0.61264 Glycine + 0.2151 GTP + 48.6015 H2O + 0.094738 L-Histidine + 0.29053 L-Isoleucine + 0.19519 potassium + 0.45053 L-Leucine + 0.34316 L-Lysine + 0.15369 L-Methionine + 0.008675 magnesium + 0.000223 5,10-Methylenetetrahydrofolate + 0.000691 Mn2+ + 7e-06 Molybdate + 0.001831 Nicotinamideadeninedinucleotide + 0.000447 Nicotinamideadeninedinucleotidephosphate + 0.013013 Ammonium + 0.000323 nickel + 0.017868 phosphatidylethanolamine(dihexadecanoyl,n-C16:0) + 0.054154 phosphatidylethanolamine(dihexadec-9enoyl,n-C16:1) + 0.18527 L-Phenylalanine + 0.000223 Protoheme + 0.22106 L-Proline + 0.000223 Pyridoxal5#-phosphate + 0.000223 Riboflavin + 0.21579 L-Serine + 0.000223 Siroheme + 0.004338 Sulfate + 0.000223 5,6,7,8-Tetrahydrofolate + 0.000223 Thiaminediphosphate + 0.25369 L-Threonine + 0.056843 L-Tryptophan + 0.1379 L-Tyrosine + 5.5e-05 Undecaprenyldiphosphate + 0.1441 UTP + 0.42316 L-Valine + 0.000341 Zinc + 0.019456 KDO(2)-lipidIV(A) + 0.013894 twodisacharidelinkedmureinunits,pentapeptidecrosslinkedtetrapeptide(A2pm-D-ala)(middleofchain) + 0.045946 phosphatidylethanolamine(dihexadecanoyl,n-C16:0) + 0.02106 phosphatidylethanolamine(dihexadec-9enoyl,n-C16:1) => 53.95 ADP + 53.95 H+ + 53.9457 Phosphate + 0.7739 Diphosphate

Biomass reaction Ec biomass iJO1366 core 53p95M: 0.000223 10-Formyltetrahydrofolate + 2.6e-05 [2Fe-2S]iron-sulfurcluster + 0.000223 2-Octaprenyl-6-hydroxyphenol + 0.00026 [4Fe-4S]iron-sulfurcluster + 0.51369 L-Alanine + 0.000223 S-Adenosyl-L-methionine + 0.29579 L-Arginine + 0.24105 L-Asparagine + 0.24105 L-Aspartate + 54.1248 ATP + 0.000122 bis-molybdopteringuaninedinucleotide + 2e-06 Biotin + 0.005205 Calcium + 0.005205 Chloride + 0.000576 CoenzymeA + 2.5e-05 Co2+ + 0.13351 CTP + 0.000709 Cu2+ + 0.09158 L-Cysteine + 0.026166 dATP + 0.027017 dCTP + 0.027017 dGTP + 0.026166 dTTP + 0.000223 Flavinadeninedinucleotideoxidized + 0.006715 Fe2+ + 0.007808 Fe3+ + 0.26316 L-Glutamine + 0.26316 L-Glutamate + 0.61264 Glycine + 0.2151 GTP + 48.6015 H2O + 0.094738 L-Histidine + 0.29053 L-Isoleucine + 0.19519 potassium + 0.45053 L-Leucine + 0.34316 L-Lysine + 0.15369 L-Methionine + 0.008675 magnesium + 0.000223 5,10-Methylenetetrahydrofolate + 0.000691 Mn2+ + 7e-06 Molybdate + 0.001831 Nicotinamideadeninedinucleotide + 0.000447 Nicotinamideadeninedinucleotidephosphate + 0.013013 Ammonium + 0.000323 nickel + 0.017868 phosphatidylethanolamine(dihexadecanoyl,n-C16:0) + 0.054154 phosphatidylethanolamine(dihexadec-9enoyl,n-C16:1) + 0.18527 L-Phenylalanine + 0.000223 Protoheme + 0.22106 L-Proline + 0.000223 Pyridoxal5#-phosphate + 0.000223 Riboflavin + 0.21579 L-Serine + 0.000223 Siroheme + 0.004338 Sulfate + 0.000223 5,6,7,8-Tetrahydrofolate + 0.000223 Thiaminediphosphate + 0.25369 L-Threonine + 0.056843 L-Tryptophan + 0.1379 L-Tyrosine + 5.5e-05 Undecaprenyldiphosphate + 0.1441 UTP + 0.42316 L-Valine + 0.000341 Zinc + 0.019456 KDO(2)-lipidIV(A) + 0.013894 twodisacharidelinkedmureinunits,pentapeptidecrosslinkedtetrapeptide(A2pm-D-ala)(middleofchain) + 0.045946 phosphatidylethanolamine(dihexadecanoyl,n-C16:0) + 0.02106 phosphatidylethanolamine(dihexadec-9enoyl,n-C16:1) => 53.95 ADP + 53.95 H+ + 53.9457 Phosphate + 0.7739 Diphosphate